One subsystem of EMBL GEMs Clostridium stercorarium subsp stercorarium DSM 8532, a genome-scale metabolic model of Clostridium stercorarium subsp stercorarium DSM 8532: 6 reactions and 5 genes.
The model file names no subsystems; reactions are grouped by the subsystem or pathway that their identifiers have in BiGG, VMH, KEGG or MetaCyc, so a group may be only a fragment of its pathway.

1. Alpha-glucuronidase, de-branching xylan
   H2O + Xylan (4 backbone units, 1 glcur side chain) ⇌ D-Glucuronate + Xylotetraose  (cytosol)
   Genes: WP_015360033.1

2. Exo-xylosidase
   3 H2O + Xylotetraose ⇌ 4 D-Xylose  (cytosol)
   Genes: WP_015357972.1 or WP_015358034.1

3. Exo-xylosidase
   2 H2O + Xylotriose ⇌ 3 D-Xylose  (cytosol)
   Genes: WP_015357972.1 or WP_015358034.1

4. Exo-xylosidase
   H2O + Xylobiose ⇌ 2 D-Xylose  (cytosol)
   Genes: WP_015357972.1 or WP_015358034.1

5. Xylanase (endo-acting) (extracellular)
   H2O + Xylan (12 backbone units, 3 glcur side chain) → Xylan (4 backbone units, 1 glcur side chain) + Xylan (8 backbone units, 2 glcur side chain)  (extracellular space)
   Genes: WP_015358369.1 or WP_015358451.1

6. Xylanase (endo-acting) (extracellular)
   H2O + Xylan (8 backbone units, 2 glcur side chain) → 2 Xylan (4 backbone units, 1 glcur side chain)  (extracellular space)
   Genes: WP_015358369.1 or WP_015358451.1

Genes: WP_015360033.1, WP_015358369.1, WP_015358451.1, WP_015357972.1, WP_015358034.1

Subsystem: Xylan Metabolism